Propanoate metabolism in Bacteroidales bacterium UBA4318
Subsystem of 1950565.0 (lanl/friendlyNets), a genome-scale metabolic model of Bacteroidales bacterium UBA4318. It holds 7 reactions and 15 genes.
The model file names no subsystems; reactions are grouped by the subsystem or pathway that their identifiers have in BiGG, VMH, KEGG or MetaCyc, so a group may be only a fragment of its pathway.

- H+ + D-methylmalonyl-CoA -> CO2 + Propionyl-CoA in the cytosol. (S)-methylmalonyl-CoA carboxy-lyase (propanoyl-CoA-forming) (EC 4.1.1.41, 4.1.1.94, 7.2.4.3), encoded by MDA3823479.1.
- 2-Oxobutyrate + CoA <-> Formate + Propionyl-CoA in the cytosol. propanoyl-CoA:formate C-propanoyltransferase (EC 2.3.1.-, 2.3.1.54), encoded by MDA3822853.1 or MDA3822154.1.
- Phosphate + Propionyl-CoA <-> Propionyl phosphate + CoA in the cytosol. propanoyl-CoA:phosphate propanoyltransferase (EC 2.3.1.-, 2.3.1.222, 2.3.1.8), encoded by MDA3822096.1 or MDA3821059.1.
- 2-Oxopropanal + NADPH + H+ <-> Acetol + NADP in the cytosol. aldose reductase (methylglyoxal) (EC 1.1.1.-), encoded by MDA3823007.1.
- Propanal + NADH + H+ <-> Optal + NAD in the cytosol. Propane-1,3-diol:NAD+ 1-oxidoreductase (EC 1.1.1.1, 1.1.1.202), encoded by MDA3821900.1 or MDA3821302.1 or MDA3823332.1 or MDA3824282.1.
- Acetate + Acetoacetyl-CoA <-> Acetyl-CoA + Acetoacetate in the cytosol. Acetoacetyl-CoA:acetate CoA-transferase (EC 2.8.3.-, 2.8.3.8), encoded by MDA3821767.1 or MDA3821766.1.
- CoA + 2-Oxobutyrate + 2 Oxidizedferredoxin -> CO2 + H+ + Propionyl-CoA + 2 Reducedferredoxin in the cytosol. 2-oxobutanoate:ferredoxin 2-oxidoreductase (CoA-propanoylating) (EC 1.2.7.1, 1.2.7.2), encoded by MDA3822328.1 or MDA3822325.1 or MDA3822326.1.